Galactose metabolism in Listeria monocytogenes serotype 1/2a str. 95-0093
Subsystem of 1196177.3 (emmamglass/PATHGENN), a genome-scale metabolic model of Listeria monocytogenes serotype 1/2a str. 95-0093. It holds 10 reactions and 38 genes.
The model file names no subsystems; reactions are grouped by the subsystem or pathway that their identifiers have in BiGG, VMH, KEGG or MetaCyc, so a group may be only a fragment of its pathway.
The model names genes by KEGG entries, such as lmo:lmo1571. These are probably homologs, not this organism's own genes.

1. CTP:D-Tagatose 6-phosphate 1-phosphotransferase, EC 2.7.1.11
   CTP + D-Tagatose 6-phosphate <-> CDP + D-Tagatose 1,6-biphosphate + H+  (cytosol)
   Genes: lmo:lmo1571

2. ITP:D-Tagatose 6-phosphate 1-phosphotransferase, EC 2.7.1.11
   ITP + D-Tagatose 6-phosphate <-> IDP + H+ + D-Tagatose 1,6-biphosphate  (cytosol)
   Genes: lmo:lmo1571

3. UTP:D-Tagatose 6-phosphate 1-phosphotransferase, EC 2.7.1.11
   UTP + D-Tagatose 6-phosphate <-> UDP + H+ + D-Tagatose 1,6-biphosphate  (cytosol)
   Genes: lmo:lmo1571

4. ATP:D-tagatose-6-phosphate 1-phosphotransferase, EC 2.7.1.11, 2.7.1.144, 2.7.1.56
   ATP + D-Tagatose 6-phosphate <-> ADP + H+ + D-Tagatose 1,6-biphosphate  (cytosol)
   Genes: lmo:lmo1571

5. D-Tagatose 1,6-Bisphosphate D-Glyceraldehyde-3-Phosphate-Lyase (Glycerone-Phosphate-Forming), EC 4.1.2.40
   D-Tagatose 1,6-biphosphate <-> Glycerone-phosphate + Glyceraldehyde3-phosphate  (cytosol)
   Genes: lmo:lmo0539 or leo:AMK43_01060

6. Protein-N(pai)-phosphohistidine:sugar N(pai)-phosphotransferase, EC 2.7.1.69
   beta-Lactose + Protein N-pros-phosphohistidine <-> Lactose-6-phosphate + Protein histidine  (cytosol)
   Genes: csb:CLSA_c41100 or erm:EYR00_14535 or sfq:C7J90_06165 or liv:LIV_0816 or lmoe:BN418_1054 or ser:SERP1791 or sri:SELR_04240 or spat:A0O21_01305 or eat:EAT1b_1051 or seri:SERIO_v1c00550 or sff:FOB90_00990 or eft:M395_00605 or ssb:SSUBM407_0887 or ssch:LH95_06740 or lct:BI355_1205

7. Protein-N(pai)-phosphohistidine:sugar N(pai)-phosphotransferase, EC 2.7.1.69
   Dulcose + Protein N-pros-phosphohistidine <-> Galactitol 1-phosphate + Protein histidine  (cytosol)
   Genes: lmo:lmo0503 or lmo:lmo2667 or lmo:lmo2097 or lmo:lmo0507 or lmo:lmo2098 or lmo:lmo2666 or lmn:LM5578_0195 or lmn:LM5578_2298 or lmo:lmo0508

8. Protein-N(Pai)-Phosphohistidine:D-Galactosamine N(Pai)-Phosphotransferase, EC 2.7.1.69
   D-Chondrosamine + Protein N-pros-phosphohistidine <-> D-Galactosamine 6-phosphate + Protein histidine  (cytosol)
   Genes: ppe:PEPE_0171

9. 4-epimerase, EC 5.1.3.2
   UDP-glucose <-> UDP-galactose  (cytosol)
   Genes: mcl:MCCL_0656 or lmn:LM5578_2672 or caby:Cabys_1533

10. Sucrose Alpha-Glucohydrolase, EC 3.2.1.10, 3.2.1.20, 3.2.1.26
   H2O + Sucrose <-> D-Fructose + ALPHA-D-GLUCOSE  (cytosol)
   Genes: lmn:LM5578_2835 or cay:CEA_G2898 or lmn:LM5578_2834 or saca:FFV09_16835 or lmn:LM5578_0300 or hba:Hbal_2466 or fln:FLA_4894